Path2Models BMID000000142597: Peptidoglycan biosynthesis
Organism: Escherichia coli O104:H4 (strain 2009EL-2071)
14 reactions and 11 genes.
The model assigns no subsystems; reactions are grouped by the KEGG pathway of their KEGG reaction, so a group may be only a fragment of its pathway. Arrows are two-way because the pipeline did not curate directions.

1. UDP-N-acetylmuramoyl-L-alanyl-D-glutamyl-meso-2,6-diaminoheptanedioate:D-alanyl-D-alanine ligase(ADP-forming), EC 6.3.2.10, 6.3.2.15
   H(+) + UDP-N-acetylmuramoyl-L-alanyl-D-glutamyl-6-carboxy-L-lysyl-D-alanyl-D-alanine + ADP + phosphate ⇌ UDP-N-acetylmuramoyl-L-alanyl-D-gamma-glutamyl-meso-2,6-diaminoheptanedioate(4-) + ATP + D-alanyl-D-alanine  (intracellular)
   Genes: O3O_04260

2. D-alanine:D-alanine ligase (ADP-forming), EC 6.3.2.4
   H(+) + D-alanyl-D-alanine + ADP + phosphate ⇌ 2 D-alanine zwitterion + ATP  (intracellular)
   Genes: O3O_04290 or O3O_05690

3. UDP-N-acetylmuramoyl-L-alanyl-D-glutamyl-L-lysine:alanyl-D-alanine ligase (ADP-forming), EC 6.3.2.10
   H(+) + ADP + UDP-N-acetyl-alpha-D-muramoyl-L-alanyl-gamma-D-glutamyl-L-lysyl-D-alanyl-D-alanine + phosphate ⇌ ATP + D-alanyl-D-alanine + UDP-N-acetylmuramoyl-L-alanyl-D-gamma-glutamyl-L-lysine(3-)  (intracellular)
   Genes: O3O_04260

4. UDP-N-acetylmuramoyl-L-alanyl-D-glutamate:(L)-meso-2,6-diaminoheptanedioate gamma-ligase (ADP-forming), EC 6.3.2.13
   H(+) + UDP-N-acetylmuramoyl-L-alanyl-D-gamma-glutamyl-meso-2,6-diaminoheptanedioate(4-) + ADP + phosphate ⇌ ATP + meso-2,6-diaminopimelic acid dizwitterion + UDP-N-acetylmuramoyl-L-alanyl-D-glutamate(4-)  (intracellular)
   Genes: O3O_04255

5. UDP-N-acetylmuramoyl-L-alanine:D-glutamate ligase(ADP-forming), EC 6.3.2.9
   H(+) + ADP + phosphate + UDP-N-acetylmuramoyl-L-alanyl-D-glutamate(4-) ⇌ UDP-N-acetylmuramoyl-L-alaninate(3-) + ATP + D-glutamate  (intracellular)
   Genes: O3O_04270

6. UDP-N-acetylmuramate:L-alanine ligase (ADP-forming), EC 6.3.2.8
   H(+) + UDP-N-acetylmuramoyl-L-alaninate(3-) + ADP + phosphate ⇌ ATP + L-alanine zwitterion + UDP-N-acetyl-alpha-D-muramate  (intracellular)
   Genes: O3O_04285

7. UDP-N-acetylmuramate:NADP+ oxidoreductase, EC 1.1.1.158
   H(+) + NADH(2-) + UDP-N-acetyl-3-O-(1-carboxylatovinyl)-alpha-D-glucosamine ⇌ UDP-N-acetyl-alpha-D-muramate + NAD(+)  (intracellular)
   Genes: O3O_01365

8. UDP-N-acetylmuramate:NADP+ oxidoreductase, EC 1.1.1.158
   H(+) + UDP-N-acetyl-3-O-(1-carboxylatovinyl)-alpha-D-glucosamine + NADPH ⇌ NADP(+) + UDP-N-acetyl-alpha-D-muramate  (intracellular)
   Genes: O3O_01365

9. undecaprenyl-diphosphate phosphohydrolase, EC 3.6.1.27
   H2O + Undecaprenyl diphosphate ⇌ H(+) + ditrans,octacis-undecaprenyl phosphate + phosphate  (intracellular)
   Genes: O3O_21980

10. UDPMurAc(oyl-L-Ala-D-gamma-Glu-L-Lys-D-Ala-D-Ala):undecaprenyl-phosphate phospho-N-acetylmuramoyl-pentapeptide-transferase, EC 2.7.8.13
   undecaprenyldiphosphonato-N-acetylmuramoyl-L-alanyl-D-gamma-glutamyl-L-lysyl-D-alanyl-D-alanine + UMP(2-) ⇌ UDP-N-acetyl-alpha-D-muramoyl-L-alanyl-gamma-D-glutamyl-L-lysyl-D-alanyl-D-alanine + ditrans,octacis-undecaprenyl phosphate  (intracellular)
   Genes: O3O_04265

11. UDP-N-acetylmuramoyl-L-alanyl-gamma-D-glutamyl-meso-2,6-diaminopimeloyl-D-alanyl-D-alanine:undecaprenyl-phosphate phospho-N-acetylmuramoyl-pentapeptide-transferase, EC 2.7.8.13
   UDP-N-acetylmuramoyl-L-alanyl-D-glutamyl-6-carboxy-L-lysyl-D-alanyl-D-alanine + ditrans,octacis-undecaprenyl phosphate ⇌ N-acetylmuramoyl-L-alanyl-D-glutamyl-meso-2,6-diaminopimelyl-D-alanyl-D-alanine-diphosphoundecaprenol + UMP(2-)  (intracellular)
   Genes: O3O_04265

12. UDP-N-acetyl-D-glucosamine:undecaprenyl-diphospho-N-acetylmuramoyl-L-alanyl-gamma-D-glutamyl-meso-2,6-diaminopimeloyl-D-alanyl-D-alanine 4-beta-N-acetylglucosaminlytransferase, EC 2.4.1.227
   H(+) + N-acetylmuramoyl-L-alanyl-D-glutamyl-meso-2,6-diaminopimelyl-D-alanyl-D-alanine-diphosphoundecaprenyl-N-acetylglucosamine + UDP ⇌ N-acetylmuramoyl-L-alanyl-D-glutamyl-meso-2,6-diaminopimelyl-D-alanyl-D-alanine-diphosphoundecaprenol + UDP-N-acetyl-alpha-D-glucosamine(2-)  (intracellular)
   Genes: O3O_04280

13. Phosphoenolpyruvate:UDP-N-acetyl-D-glucosamine 1-carboxyvinyl-transferase, EC 2.5.1.7
   UDP-N-acetyl-alpha-D-glucosamine(2-) + phosphoenolpyruvate ⇌ UDP-N-acetyl-3-O-(1-carboxylatovinyl)-alpha-D-glucosamine + phosphate  (intracellular)
   Genes: O3O_22650

14. UDP-N-acetyl-D-glucosamine:N-acetyl-alpha-D-muramyl(oyl-L-Ala-gamma-D-Glu-L-Lys-D-Ala-D-Ala)-diphosphoundecaprenol 4-beta-N-acetylglucosaminlytransferase, EC 2.4.1.227
   H(+) + undecaprenyldiphosphonato-N-acetyl-(N-acetylglucosaminyl)muramoyl-L-alanyl-gamma-D-glutamyl-L-lysyl-D-alanyl-D-alanine + UDP ⇌ undecaprenyldiphosphonato-N-acetylmuramoyl-L-alanyl-D-gamma-glutamyl-L-lysyl-D-alanyl-D-alanine + UDP-N-acetyl-alpha-D-glucosamine(2-)  (intracellular)
   Genes: O3O_04280

Genes: O3O_04260, O3O_04255, O3O_04285, O3O_04270, O3O_04290, O3O_05690, O3O_22650, O3O_01365, O3O_21980, O3O_04280, O3O_04265